Ubiquinone and other terpenoid-quinone biosynthesis in Lacticaseibacillus rhamnosus
Subsystem of Lactobacillus rhamnosus strain Lrh18 (Tjmoutinho/Lactobacillus), a genome-scale metabolic model of Lacticaseibacillus rhamnosus. It holds 7 reactions and 6 genes.
The model file names no subsystems; reactions are grouped by the subsystem or pathway that their identifiers have in BiGG, VMH, KEGG or MetaCyc, so a group may be only a fragment of its pathway.

- 2-Oxoglutarate + L-Tyrosine <-> L-Glutamate + p-hydroxyphenylpyruvate in the cytosol. L-Tyrosine:2-oxoglutarate aminotransferase (EC 2.6.1.1, 2.6.1.5, 2.6.1.57), encoded by (47715_._164_._peg_._2511 or 47715_._164_._peg_._899) or (47715_._164_._peg_._2805 or 47715_._164_._peg_._2985) or (47715_._164_._peg_._945 or 47715_._164_._peg_._956).
- S-Adenosyl-L-methionine + 2-Octaprenyl-6-methoxy-1,4-benzoquinone -> S-Adenosyl-homocysteine + H+ + 2-Octaprenyl-3-methyl-6-methoxy-1,4-benzoquinone in the cytosol. rxn03397_c (EC 2.1.1.201), no gene assigned.
- NADPH + O2 + H+ + 2-Octaprenyl-3-methyl-6-methoxy-1,4-benzoquinone -> H2O + NADP + 2-Octaprenyl-3-methyl-5-hydroxy-6-methoxy-1,4-benzoquinone in the cytosol. 2-Octaprenyl-3-methyl-6-methoxy-1,4-benzoquinone ,NADPH2:oxygen oxidoreductase (EC 1.14.13.-), no gene assigned.
- S-Adenosyl-L-methionine + 2-Octaprenyl-3-methyl-5-hydroxy-6-methoxy-1,4-benzoquinone -> S-Adenosyl-homocysteine + H+ + Ubiquinone-8 in the cytosol. 3-demethylubiquinone-9 3-o-methyltransferase (EC 2.1.1.64), no gene assigned.
- S-Adenosyl-L-methionine + 2-Octaprenyl-6-hydroxyphenol -> S-Adenosyl-homocysteine + H+ + 2-Octaprenyl-6-methoxyphenol in the cytosol. S-adenosyl-L-methionine:3-(all-trans-octaprenyl)benzene-1,2-diol 2-O-methyltransferase (EC 2.1.1.222), no gene assigned.
- 4-Hydroxybenzoate + Farnesylfarnesylgeraniol -> PPi + H+ + 3-Octaprenyl-4-hydroxybenzoate in the cytosol. all-trans-octaprenyl-diphosphate:4-hydroxybenzoate 3-octaprenyltransferase (EC 2.5.1.-, 2.5.1.39), no gene assigned.
- H+ + 3-Octaprenyl-4-hydroxybenzoate -> CO2 + 2-Octaprenylphenol in the cytosol. 3-octaprenyl-4-hydroxybenzoate carboxy-lyase (EC 4.1.1.-), no gene assigned.